One subsystem of Path2Models BMID000000140470, a genome-scale metabolic model of Shewanella loihica (strain ATCC BAA-1088 / PV-4): 1 reaction and 1 gene.
The model assigns no subsystems; reactions are grouped by the KEGG pathway of their KEGG reaction, so a group may be only a fragment of its pathway. Arrows are two-way because the pipeline did not curate directions.

- H(+) + 6-methylthiopurine + S-adenosyl-L-homocysteine <-> purine-6-thiol + S-adenosyl-L-methionine in the intracellular. S-Adenosyl-L-methionine:thiopurine S-methyltransferase (EC 2.1.1.67), encoded by MetaCyc_GHQJ_3368_MONOMER. KEGG R03701, R08236.

Subsystem: Drug metabolism - other enzymes